One subsystem of 115711.10 (emmamglass/PATHGENN), a genome-scale metabolic model of Chlamydia pneumoniae AR39: 3 reactions and 2 genes.
The model file names no subsystems; reactions are grouped by the subsystem or pathway that their identifiers have in BiGG, VMH, KEGG or MetaCyc, so a group may be only a fragment of its pathway.
Gene identifiers with a prefix, such as cpn:CPn0097, appear to be sequence matches in KEGG and can belong to other species.

1. NTP:pyruvate O2-phosphotransferase, EC 2.7.1.40
   NTP + Pyruvate <=> NDP + Phosphoenolpyruvate + H+  (cytosol)
   Genes: cpn:CPn0097

2. Glyoxalase Ii, EC 3.1.2.6
   (R)-S-Lactoylglutathione + H2O <=> GSH + D-Lactate + H+  (cytosol)
   Genes: ccl:Clocl_1669

3. Phosphate:Oxaloacetate Carboxy-Lyase (Adding Phosphate;Phosphoenolpyruvate-Forming), EC 4.1.1.31
   Phosphate + Oxaloacetate + H+ => H2O + CO2 + Phosphoenolpyruvate  (cytosol)

Genes: cpn:CPn0097, ccl:Clocl_1669

Subsystem: Pyruvate metabolism